A KEGG organism pathway
Organism: Staphylococcus aureus subsp. aureus USA300_FPR3757 (CA-MRSA) (Prokaryotes > Bacteria > Bacilli > Staphylococcus)
Derived from the reference map by orthology, which does not show that the pathway is active here.

[Reactions]
  beta-Alanine <=> 3-Oxopropanoate. beta-Alanine + 2-Oxoglutarate <=> 3-Oxopropanoate + L-Glutamate (R00908, EC 2.6.1.19). Catalysed by 4-aminobutyrate aminotransferase: SAUSA300_2539.
  beta-Alanine => Pantothenate. ATP + (R)-Pantoate + beta-Alanine <=> AMP + Diphosphate + Pantothenate (R02473, EC 6.3.2.1). Catalysed by pantoate--beta-alanine ligase: panC (SAUSA300_2533).
  L-Aspartate => beta-Alanine. L-Aspartate <=> beta-Alanine + CO2 (R00489, EC 4.1.1.11). Catalysed by aspartate 1-decarboxylase: panD (SAUSA300_2532).
  3-Aminopropanal => beta-Alanine. 3-Aminopropanal + NAD+ + H2O <=> beta-Alanine + NADH + H+ (R00904, EC 1.2.1.3). Catalysed by aldehyde dehydrogenase (NAD+): SAUSA300_2076, SAUSA300_0170.
  4-Aminobutyraldehyde => 4-Aminobutanoate. 4-Aminobutyraldehyde + NAD+ + H2O <=> 4-Aminobutanoate + NADH + H+ (R02549, EC 1.2.1.3). Catalysed by aldehyde dehydrogenase (NAD+): SAUSA300_2076, SAUSA300_0170.

The pathway described above: beta-Alanine metabolism - Staphylococcus aureus subsp. aureus USA300_FPR3757 (CA-MRSA)
KEGG pathway saa00410
Class: Metabolism > Metabolism of other amino acids
